Path2Models BMID000000142789: Aminoacyl-tRNA biosynthesis
Organism: Streptococcus mutans GS-5
24 reactions and 26 genes.
The model assigns no subsystems; reactions are grouped by the KEGG pathway of their KEGG reaction, so a group may be only a fragment of its pathway. Arrows are two-way because the pipeline did not curate directions.

reaction | equation | compartment | EC | gene rule | PMID
MNXR55425_i: 10-Formyltetrahydrofolate:L-methionyl-tRNA N-formyltransferase | (6S)-5,6,7,8-tetrahydrofolate + N-formylmethionyl-tRNA(fMet) <=> 10-formyltetrahydrofolate(2-) + Met-tRNA(Met) | intracellular | 2.1.2.9 | SMUGS5_02070 | -
MNXR48613_i: L-Methionine:tRNAMet ligase (AMP-forming) | H(+) + diphosphate(3-) + AMP + Met-tRNA(Met) <=> ATP + L-methionine zwitterion + tRNA(Met) | intracellular | 6.1.1.10 | SMUGS5_07375 | -
MNXR55176_i: L-Cysteine:tRNA(Cys) ligase (AMP-forming) | H(+) + ATP + L-cysteine zwitterion + tRNA(Cys) <=> diphosphate(3-) + AMP + L-cysteinyl-tRNA(Cys) | intracellular | 6.1.1.16 | SMUGS5_00685 | -
MNXR48610_i: L-Isoleucine:tRNA(Ile) ligase (AMP-forming) | H(+) + diphosphate(3-) + AMP + L-isoleucyl-tRNA(Ile) <=> L-isoleucine zwitterion + ATP + tRNA(Ile) | intracellular | 6.1.1.5 | SMUGS5_02455 | -
MNXR48605_i: L-Asparagine:tRNA(Asn) ligase (AMP-forming) | H(+) + diphosphate(3-) + AMP + Asn-tRNA(Asn) <=> L-asparagine zwitterion + ATP + tRNA(Asn) | intracellular | 6.1.1.22 | SMUGS5_05870 | -
MNXR48609_i: L-Histidine:tRNA(His) ligase (AMP-forming) | H(+) + diphosphate(3-) + AMP + L-histidyl-tRNA(His) <=> L-histidine zwitterion + ATP + tRNA(His) | intracellular | 6.1.1.21 | SMUGS5_09470 | -
MNXR48614_i: L-Phenylalanine:tRNA(Ala) ligase (AMP-forming) | H(+) + diphosphate(3-) + AMP + L-phenylalanyl-tRNA(Phe) <=> ATP + tRNA(Phe) + L-phenylalanine | intracellular | 6.1.1.20 | SMUGS5_06795 or SMUGS5_06805 | -
MNXR48603_i: L-Arginine:tRNA(Arg) ligase (AMP-forming) | 2 H(+) + diphosphate(3-) + AMP + Arg-tRNA(Arg) <=> ATP + L-argininium(1+) + tRNA(Arg) | intracellular | 6.1.1.19 | SMUGS5_09450 | -
MNXR48608_i: glycine:tRNA(Gly) ligase (AMP-forming) | H(+) + diphosphate(3-) + AMP + glycyl-tRNA(Gly) <=> glycine + ATP + tRNA(Gly) | intracellular | 6.1.1.14 | SMUGS5_01920 or SMUGS5_01925 | -
MNXR55086_i: L-Aspartate:tRNA(Asp) ligase (AMP-forming) | ATP + L-aspartate(1-) + tRNA(Asp) <=> diphosphate(3-) + AMP + L-aspartyl-tRNA(Asn) | intracellular | 6.1.1.12, 6.1.1.23 | SMUGS5_08190 or SMUGS5_09465 | -
MNXR36000_i: Asp-tRNA(Asn):L-glutamine amido-ligase (ADP-forming) | H2O + ATP + L-glutamine zwitterion + L-aspartyl-tRNA(Asn) <=> 2 H(+) + ADP + L-glutamate + Asn-tRNA(Asn) + phosphate | intracellular | 6.3.5.6 | SMUGS5_08175 or SMUGS5_08180 or SMUGS5_08185 | -
MNXR59559_i: Glu-tRNA(Gln):L-glutamine amido-ligase(ADP-forming) | H2O + ATP + L-glutamine zwitterion + L-glutamyl-tRNA(Glu) <=> 2 H(+) + ADP + L-glutamate + Gln-tRNA(Gln) + phosphate | intracellular | 6.3.5.7 | SMUGS5_08175 or SMUGS5_08180 or SMUGS5_08185 | -
MNXR59509_i: L-Glutamate:tRNA(Gln) ligase (AMP-forming) | H(+) + ATP + tRNA(Gln) + L-glutamate <=> diphosphate(3-) + AMP + L-glutamyl-tRNA(Glu) | intracellular | 6.1.1.24 | SMUGS5_01340 | -
MNXR48752_i: L-glutamate:tRNA(Glu) ligase (AMP-forming) | ATP + L-glutamate + tRNA(Glu) <=> diphosphate(3-) + AMP + L-glutamyl-tRNA(Glu) | intracellular | 6.1.1.17, 6.1.1.24 | SMUGS5_01340 | -
MNXR48615_i: L-Serine:tRNA(Ser) ligase (AMP-forming) | H(+) + diphosphate(3-) + AMP + L-seryl-tRNA(Ser) <=> ATP + L-serine + tRNA(Ser) | intracellular | 6.1.1.11 | SMUGS5_08475 | -
MNXR60695_i: L-serine:tRNASec ligase (AMP-forming) | H(+) + ATP + L-serine + tRNA(Sec) <=> diphosphate(3-) + AMP + L-seryl-tRNA(Sec) | intracellular | 6.1.1.11 | SMUGS5_08475 | -
MNXR50045_i: L-Valine:tRNAVal ligase (AMP-forming) | H(+) + diphosphate(3-) + AMP + L-valyl-tRNA(Val) <=> L-valine zwitterion + ATP + tRNA(Val) | intracellular | 6.1.1.9 | SMUGS5_08005 | -
MNXR39686_i: L-Alanine:tRNA(Ala) ligase (AMP-forming) | H(+) + diphosphate(3-) + AMP + Ala-tRNA(Ala) <=> ATP + L-alanine zwitterion + tRNA(Ala) | intracellular | 6.1.1.7 | SMUGS5_02860 | -
MNXR55679_i: L-Lysine:tRNALys ligase (AMP-forming) | H(+) + ATP + L-lysinium(1+) + MNXM95609 <=> diphosphate(3-) + AMP + L-lysyl-tRNA(Lys) | intracellular | 6.1.1.6 | SMUGS5_03380 | -
MNXR48611_i: L-Leucine:tRNA(Leu) ligase (AMP-forming) | H(+) + diphosphate(3-) + AMP + Leu-tRNA(Leu) <=> L-leucine zwitterion + ATP + tRNA(Leu) | intracellular | 6.1.1.4 | SMUGS5_08740 | -
MNXR48616_i: L-Threonine:tRNA(Thr) ligase (AMP-forming) | H(+) + diphosphate(3-) + AMP + L-threonyl-tRNA(Thr) <=> L-threonine zwitterion + ATP + tRNA(Thr) | intracellular | 6.1.1.3 | SMUGS5_07135 | -
MNXR48617_i: L-Tryptophan -tRNA(Trp) ligase (AMP-forming) | H(+) + diphosphate(3-) + AMP + L-tryptophyl-tRNA(Trp) <=> ATP + tRNA(Trp) + L-tryptophan zwitterion | intracellular | 6.1.1.2 | SMUGS5_09710 | -
MNXR39679_i: L-Tyrosine:tRNA(Tyr) ligase (AMP-forming) | H(+) + diphosphate(3-) + AMP + L-tyrosyl-tRNA(Tyr) <=> ATP + L-tyrosine zwitterion + tRNA(Tyr) | intracellular | 6.1.1.1 | SMUGS5_08960 | -
MNXR39691_i: L-proline:tRNA(Pro) ligase (AMP-forming) | H(+) + diphosphate(3-) + AMP + L-prolyl-tRNA(Pro) <=> L-proline + ATP + tRNA(Pro) | intracellular | 6.1.1.15 | SMUGS5_08060 | -